# Folate biosynthesis - Bordetella bronchiseptica MO149
KEGG pathway bbm00790
Organism: Bordetella bronchiseptica MO149 (Prokaryotes > Bacteria > Betaproteobacteria > Bordetella)
Projected from a reference pathway through KEGG orthologs, so not all of it need apply to this organism.
Class: Metabolism > Metabolism of cofactors and vitamins

PreQ1 biosynthesis, GTP => 7-Aminomethyl-7-deazaguanine (module M00988, complete in this genome):
1) GTP => Formamidopyrimidine nucleoside triphosphate. GTP + H2O <=> Formamidopyrimidine nucleoside triphosphate (R00428, EC 3.5.4.16). Catalysed by GTP cyclohydrolase IB: BN115_3124.
2) Formamidopyrimidine nucleoside triphosphate => 2,5-Diaminopyrimidine nucleoside triphosphate. Formamidopyrimidine nucleoside triphosphate + H2O <=> 2,5-Diaminopyrimidine nucleoside triphosphate + Formate (R05046, EC 3.5.4.16). Catalysed by GTP cyclohydrolase IB: BN115_3124.
3) 2,5-Diaminopyrimidine nucleoside triphosphate <=> 2,5-Diamino-6-(5'-triphosphoryl-3',4'-trihydroxy-2'-oxopentyl)-amino-4-oxopyrimidine (R05048, EC 3.5.4.16). Catalysed by GTP cyclohydrolase IB: BN115_3124.
4) 2,5-Diamino-6-(5'-triphosphoryl-3',4'-trihydroxy-2'-oxopentyl)-amino-4-oxopyrimidine => 7,8-Dihydroneopterin 3'-triphosphate. 7,8-Dihydroneopterin 3'-triphosphate + H2O <=> 2,5-Diamino-6-(5'-triphosphoryl-3',4'-trihydroxy-2'-oxopentyl)-amino-4-oxopyrimidine (R04639, EC 3.5.4.16). Catalysed by GTP cyclohydrolase IB: BN115_3124.
5) 7,8-Dihydroneopterin 3'-triphosphate => 6-Carboxy-5,6,7,8-tetrahydropterin. 7,8-Dihydroneopterin 3'-triphosphate + H2O <=> 6-Carboxy-5,6,7,8-tetrahydropterin + Acetaldehyde + Triphosphate (R09959, EC 4.1.2.50). Catalysed by 6-pyruvoyltetrahydropterin/6-carboxytetrahydropterin synthase: BN115_2077.
6) 6-Carboxy-5,6,7,8-tetrahydropterin => 7-Carboxy-7-carbaguanine. 6-Carboxy-5,6,7,8-tetrahydropterin <=> 7-Carboxy-7-carbaguanine + Ammonia (R10002, EC 4.3.99.3). Catalysed by 7-carboxy-7-deazaguanine synthase: BN115_2078.
7) 7-Carboxy-7-carbaguanine => 7-Cyano-7-carbaguanine. 2 ATP + Ammonia + 7-Carboxy-7-carbaguanine <=> 2 AMP + 2 Diphosphate + 7-Cyano-7-carbaguanine (R09978, EC 6.3.4.20). Catalysed by 7-cyano-7-deazaguanine synthase: BN115_0406.
8) 7-Cyano-7-carbaguanine => 7-Aminomethyl-7-carbaguanine. 7-Aminomethyl-7-carbaguanine + 2 NADP+ <=> 7-Cyano-7-carbaguanine + 2 NADPH + 2 H+ (R07605, EC 1.7.1.13). Catalysed by 7-cyano-7-deazaguanine reductase: BN115_1811.

Molybdenum cofactor biosynthesis, GTP => molybdenum cofactor (module M00880, complete in this genome):
1) GTP => (8S)-3',8-Cyclo-7,8-dihydroguanosine 5'-triphosphate. GTP + S-Adenosyl-L-methionine + Reduced acceptor <=> (8S)-3',8-Cyclo-7,8-dihydroguanosine 5'-triphosphate + 5'-Deoxyadenosine + L-Methionine + Acceptor (R09394, EC 4.1.99.22). Catalysed by GTP 3',8-cyclase: moaA (BN115_1282).
2) (8S)-3',8-Cyclo-7,8-dihydroguanosine 5'-triphosphate => Precursor Z. (8S)-3',8-Cyclo-7,8-dihydroguanosine 5'-triphosphate + H2O <=> Precursor Z + Diphosphate (R11372, EC 4.6.1.17). Catalysed by cyclic pyranopterin monophosphate synthase: moaC (BN115_1287).
3) Precursor Z => Molybdopterin. Precursor Z + 2 Thiocarboxy-[sulfur-carrier protein] <=> Molybdopterin + 2 Sulfur-carrier protein (R09395, EC 2.8.1.12). Catalysed by molybdopterin synthase catalytic subunit: moaE (BN115_1285).
4) Molybdopterin => Adenylated molybdopterin. ATP + Molybdopterin <=> Diphosphate + Adenylated molybdopterin (R09726, EC 2.7.7.75). Catalysed by molybdopterin adenylyltransferase: moaB (BN115_1284); molybdopterin adenylyltransferase: mogA (BN115_1354).
5) Adenylated molybdopterin => Molybdoenzyme molybdenum cofactor. Adenylated molybdopterin + Molybdate <=> Molybdoenzyme molybdenum cofactor + AMP + H2O (R09735, EC 2.10.1.1). Catalysed by molybdopterin molybdotransferase: moeA (BN115_1283), moeA (BN115_2922).

Tetrahydrofolate biosynthesis, GTP => THF (module M00126, partly present):
1) GTP => Formamidopyrimidine nucleoside triphosphate. Reaction R00428 (BN115_3124), as in step 1 of module M00988.
2) Formamidopyrimidine nucleoside triphosphate => 2,5-Diaminopyrimidine nucleoside triphosphate. Reaction R05046 (BN115_3124), as in step 2 of module M00988.
3) 2,5-Diaminopyrimidine nucleoside triphosphate => 2,5-Diamino-6-(5'-triphosphoryl-3',4'-trihydroxy-2'-oxopentyl)-amino-4-oxopyrimidine. Reaction R05048 (BN115_3124), as in step 3 of module M00988.
4) 2,5-Diamino-6-(5'-triphosphoryl-3',4'-trihydroxy-2'-oxopentyl)-amino-4-oxopyrimidine => 7,8-Dihydroneopterin 3'-triphosphate. Reaction R04639 (BN115_3124), as in step 4 of module M00988.
5) 7,8-Dihydroneopterin 3'-triphosphate => Dihydroneopterin phosphate. Reaction R04638. No gene is listed for this step.
6) Dihydroneopterin phosphate => 7,8-Dihydroneopterin. Reaction R04621. No gene is listed for this step.
7) 7,8-Dihydroneopterin => 6-(Hydroxymethyl)-7,8-dihydropterin. 7,8-Dihydroneopterin <=> Glycolaldehyde + 6-(Hydroxymethyl)-7,8-dihydropterin (R03504, EC 4.1.2.25). Catalysed by 7,8-dihydroneopterin aldolase/epimerase/oxygenase: folB (BN115_4293).
8) 6-(Hydroxymethyl)-7,8-dihydropterin => 6-Hydroxymethyl-7,8-dihydropterin diphosphate. ATP + 6-(Hydroxymethyl)-7,8-dihydropterin <=> AMP + 6-Hydroxymethyl-7,8-dihydropterin diphosphate (R03503, EC 2.7.6.3). Catalysed by 2-amino-4-hydroxy-6-hydroxymethyldihydropteridine diphosphokinase: folK (BN115_3753).
9) From the product of step 7: 6-(Hydroxymethyl)-7,8-dihydropterin => Dihydropteroate. 6-(Hydroxymethyl)-7,8-dihydropterin + 4-Aminobenzoate <=> Dihydropteroate + H2O (R03066, EC 2.5.1.15). Catalysed by dihydropteroate synthase: folP (BN115_1419).
10) From the product of step 8: 6-Hydroxymethyl-7,8-dihydropterin diphosphate => Dihydropteroate. 6-Hydroxymethyl-7,8-dihydropterin diphosphate + 4-Aminobenzoate <=> Diphosphate + Dihydropteroate (R03067, EC 2.5.1.15). Catalysed by dihydropteroate synthase: folP.
11) Dihydropteroate => Dihydrofolate. ATP + Dihydropteroate + L-Glutamate <=> ADP + Orthophosphate + Dihydrofolate (R02237, EC 6.3.2.12, 6.3.2.17). Catalysed by dihydrofolate synthase / folylpolyglutamate synthase: folC (BN115_2526).
12) Dihydrofolate <=> Tetrahydrofolate. Tetrahydrofolate + NAD+ <=> Dihydrofolate + NADH + H+ (R00936, EC 1.5.1.3). Catalysed by dihydrofolate reductase: folA (BN115_0840). Alternatively: Tetrahydrofolate + NADP+ <=> Dihydrofolate + NADPH + H+ (R00939, EC 1.5.1.3). Catalysed by dihydrofolate reductase: folA.

Further reactions:
- GTP => 2,5-Diamino-6-(5-phospho-D-ribosylamino)pyrimidin-4(3H)-one. GTP + 4 H2O <=> Formate + 2,5-Diamino-6-(5-phospho-D-ribosylamino)pyrimidin-4(3H)-one + 2 Orthophosphate (R00425, EC 3.5.4.25). Catalysed by 3,4-dihydroxy 2-butanone 4-phosphate synthase / GTP cyclohydrolase II: ribB (BN115_0910).
- 7,8-Dihydroneopterin 3'-triphosphate => 6-Pyruvoyltetrahydropterin. 7,8-Dihydroneopterin 3'-triphosphate <=> 6-Pyruvoyltetrahydropterin + Triphosphate (R04286, EC 4.2.3.12). Catalysed by 6-pyruvoyltetrahydropterin/6-carboxytetrahydropterin synthase: BN115_2077.
- 7,8-Dihydroneopterin => 7,8-Dihydroxanthopterin. 7,8-Dihydroneopterin + Oxygen <=> 7,8-Dihydroxanthopterin + Formate + Glycolaldehyde (R11037, EC 1.13.11.81). Catalysed by 7,8-dihydroneopterin aldolase/epimerase/oxygenase: folB.
- 7,8-Dihydroneopterin <=> 7,8-Dihydromonapterin (R11073, EC 5.1.99.8). Catalysed by 7,8-dihydroneopterin aldolase/epimerase/oxygenase: folB.
- Dihydrofolate <=> Folate. Dihydrofolate + NAD+ <=> Folate + NADH + H+ (R02235, EC 1.5.1.3). Catalysed by dihydrofolate reductase: folA.
- Folate => Tetrahydrofolate. Tetrahydrofolate + 2 NAD+ <=> Folate + 2 NADH + 2 H+ (R00937, EC 1.5.1.3). Catalysed by dihydrofolate reductase: folA.
- Tetrahydrofolate <=> THF-L-glutamate. ATP + Tetrahydrofolate + L-Glutamate <=> ADP + Orthophosphate + THF-L-glutamate (R00942, EC 6.3.2.17). Catalysed by dihydrofolate synthase / folylpolyglutamate synthase: folC.
- Folate => Tetrahydrofolate. Tetrahydrofolate + 2 NADP+ <=> Folate + 2 NADPH + 2 H+ (R00940, EC 1.5.1.3). Catalysed by dihydrofolate reductase: folA.
- Dihydrofolate <=> Folate. Dihydrofolate + NADP+ <=> Folate + NADPH + H+ (R02236, EC 1.5.1.3). Catalysed by dihydrofolate reductase: folA.
- 4a-Hydroxytetrahydrobiopterin => Dihydrobiopterin. 4a-Hydroxytetrahydrobiopterin <=> Dihydrobiopterin + H2O (R04734, EC 4.2.1.96). Catalysed by 4a-hydroxytetrahydrobiopterin dehydratase: BN115_3795.
- 7,8-Dihydrobiopterin => Tetrahydrobiopterin. Tetrahydrobiopterin + NADP+ <=> 7,8-Dihydrobiopterin + NADPH + H+ (R11765, EC 1.5.1.3). Catalysed by dihydrofolate reductase: folA.
- Molybdoenzyme molybdenum cofactor => Guanylyl molybdenum cofactor. Molybdoenzyme molybdenum cofactor + GTP <=> Guanylyl molybdenum cofactor + Diphosphate (R11581, EC 2.7.7.77). Catalysed by molybdenum cofactor guanylyltransferase: mobA (BN115_2921).
- Molybdoenzyme molybdenum cofactor => Cytidylyl molybdenum cofactor. Molybdoenzyme molybdenum cofactor + CTP <=> Cytidylyl molybdenum cofactor + Diphosphate (R11582, EC 2.7.7.76). Catalysed by molybdenum cofactor cytidylyltransferase: BN115_0255.
- Chorismate => 4-Amino-4-deoxychorismate. Chorismate + L-Glutamine <=> 4-Amino-4-deoxychorismate + L-Glutamate (R01716, EC 2.6.1.85). Catalysed by para-aminobenzoate synthetase component I: BN115_3722.
- 4-Amino-4-deoxychorismate => 4-Aminobenzoate. 4-Amino-4-deoxychorismate <=> 4-Aminobenzoate + Pyruvate (R05553, EC 4.1.3.38). Catalysed by 4-amino-4-deoxychorismate lyase: BN115_3723.
- THF-polyglutamate <=> THF-polyglutamate. ATP + THF-polyglutamate(n) + L-Glutamate <=> ADP + Orthophosphate + THF-polyglutamate(n+1) (R04241, EC 6.3.2.17). Catalysed by dihydrofolate synthase / folylpolyglutamate synthase: folC.

Modules complete in this genome:
- Molybdenum cofactor biosynthesis, GTP => molybdenum cofactor (M00880)
- PreQ1 biosynthesis, GTP => 7-Aminomethyl-7-deazaguanine (M00988)
